Cardiolipin Biosynthesis CL(16:0/18:4(6Z,9Z,12Z,15Z)/16:0/18:1(9Z)) (SMP0206683)

Organism: Homo sapiens
Category: Metabolic

Reactions among these elements:
1. Dihydroxyacetone phosphate + NADH => Glycerol 3-phosphate + NAD; catalysed by Glycerol-3-phosphate dehydrogenase [NAD(+)], cytoplasmic (GPD1)
2. LysoPA(16:0/0:0) + Stearidonoyl-CoA => Coenzyme A + PA(16:0/18:4(6Z,9Z,12Z,15Z)); catalysed by 1-Acyl-sn-glycerol-3-phosphate acyltransferase epsilon

Proteins:
Glycerol-3-phosphate dehydrogenase [NAD(+)], cytoplasmic (GPD1, P21695); 1-Acyl-sn-glycerol-3-phosphate acyltransferase epsilon (AGPAT5, Q9NUQ2); Phosphatidate cytidylyltransferase 2 (CDS2, O95674); CDP-diacylglycerol--glycerol-3-phosphate 3-phosphatidyltransferase, mitochondrial (PGS1, Q32NB8); Phosphatidylglycerophosphatase and protein-tyrosine phosphatase 1 (PTPMT1, Q8WUK0); Cardiolipin synthase (CRLS1, Q9UJA2); Glycerol-3-phosphate acyltransferase

Genes in the diagram:
GPAM

Metabolites:
CDP-DG(16:0/18:1(9Z)); Coenzyme A; Cytidine monophosphate; Cytidine triphosphate; Dihydroxyacetone phosphate; Glycerol 3-phosphate; Hydrogen Ion; LysoPA(16:0/0:0); NAD; NADH; PA(16:0/18:4(6Z,9Z,12Z,15Z)); PG(16:0/16:0); Phosphate; Pyrophosphate; Stearidonoyl-CoA; Water

Summary:
Cardiolipin (CL) is an important component of the inner mitochondrial membrane where it constitutes about 20% of the total lipid composition. It is essential for the optimal function of numerous enzymes that are involved in mitochondrial energy metabolism (Wikipedia). Cardiolipin biosynthesis occurs mainly in the mitochondria, but there also exists an alternative synthesis route for CDP-diacylglycerol that takes place in the endoplasmic reticulum. This second route may supplement this pathway. All membrane-localized enzymes are coloured dark green in the image. First, dihydroxyacetone phosphate (or glycerone phosphate) from glycolysis is used by the cytosolic enzyme glycerol-3-phosphate dehydrogenase [NAD(+)] to synthesize sn-glycerol 3-phosphate. Second, the mitochondrial outer membrane enzyme glycerol-3-phosphate acyltransferase esterifies an acyl-group to the sn-1 position of sn-glycerol 3-phosphate to form 1-acyl-sn-glycerol 3-phosphate (lysophosphatidic acid or LPA). Third, the enzyme 1-acyl-sn-glycerol-3-phosphate acyltransferase converts LPA into phosphatidic acid (PA or 1,2-diacyl-sn-glycerol 3-phosphate) by esterifying an acyl-group to the sn-2 position of the glycerol backbone. PA is then transferred to the inner mitochondrial membrane to continue cardiolipin synthesis. Fourth, magnesium-dependent phosphatidate cytidylyltransferase catalyzes the conversion of PA into CDP-diacylglycerol. Fifth, CDP-diacylglycerol--glycerol-3-phosphate 3-phosphatidyltransferase synthesizes phosphatidylglycerophosphate (PGP). Sixth, phosphatidylglycerophosphatase and protein-tyrosine phosphatase dephosphorylates PGP to form phosphatidylglycerol (PG). Last, cardiolipin synthase catalyzes the synthesis of cardiolipin by transferring a phosphatidyl group from a second CDP-diacylglycerol to PG. It requires a divalent metal cation cofactor.

References:
PMID 16678169, PMID 21173190, PMID 22409430, PMID 18238778, PMID 16460752, PMID 24549054, PMID 7772607, PMID 14702039, PMID 17974005